One subsystem of Gut microbiome atlas model msp_0481, a genome-scale metabolic model of Ruminococcus sp. CAG:579 (metagenomic species pangenome msp_0481): 11 reactions.
The model file names no subsystems; reactions are grouped by the subsystem or pathway that their identifiers have in BiGG, VMH, KEGG or MetaCyc, so a group may be only a fragment of its pathway.

1. Isocitrate:NADP+ oxidoreductase (decarboxylating), EC 1.1.1.42
   NADP + Isocitrate -> NADPH + CO2 + 2-Oxoglutarate  (cytosol)

2. (5-L-Glutamyl)-L-amino-acid 5-glutamyltransferase (cyclizing), EC 2.3.2.4
   gamma-Glutamylcysteine -> L-Cysteine + 5-Oxoproline  (cytosol)

3. membrane alanyl aminopeptidase, EC 3.4.11.2, 3.4.11.1, 3.4.11.23, 3.4.13.3
   H2O + Cys-Gly <-> Glycine + L-Cysteine  (cytosol)

4. 5-Oxoproline amidohydrolase (ATP-hydrolysing), EC 3.5.2.9
   2 H2O + ATP + 5-Oxoproline -> ADP + Phosphate + L-Glutamate + H+  (cytosol)

5. glutathione hydralase (periplasmic), EC 2.3.2.2, 3.4.11.4
   H2O + GSH <-> L-Glutamate + Cys-Gly  (cytosol)

6. (5-L-Glutamyl)-L-amino-acid 5-glutamyltransferase (cyclizing), EC 2.3.2.4
   (5-L-Glutamyl)-L-amino acid -> 5-Oxoproline + L-Amino acid  (cytosol)

7. S-adenosylmethioninamine:cadaverine 3-aminopropyltransferase, EC 2.5.1.16
   S-Adenosylmethioninamine + Cadaverine -> H+ + 5-Methylthioadenosine + Aminopropylcadaverine  (cytosol)

8. gamma-L-Glutamyl-L-cysteinyl-glycine:spermidine ligase (ADP-forming), EC 6.3.1.8, 6.3.1.9
   ATP + GSH + Spermidine -> ADP + Phosphate + H+ + Glutathionylspermidine  (cytosol)

9. gamma-L-Glutamyl-L-cysteinyl-glycine:spermidine amidase, EC 3.5.1.-, 3.5.1.78
   H2O + Glutathionylspermidine <-> GSH + Spermidine  (cytosol)

10. 2'-deoxyribonucleoside-diphosphate:tryparedoxin-disulfide, EC 1.17.4.1
   H2O + 2'-Deoxyribonucleoside diphosphate + Tryparedoxin disulfide -> 2 H+ + Ribonucleoside diphosphate + Tryparedoxin  (cytosol)

11. 2'-deoxyribonucleoside-diphosphate:trypanothione-disulfide, EC 1.17.4.1
   TSH + Ribonucleoside diphosphate -> H2O + TSST + 2'-Deoxyribonucleoside diphosphate  (cytosol)

Subsystem: Glutathione metabolism